Nitrogen metabolism in Ehrlichia ruminantium (strain Gardel)
Subsystem of Path2Models BMID000000140375, a genome-scale metabolic model of Ehrlichia ruminantium (strain Gardel). It holds 5 reactions and 4 genes.
The model assigns no subsystems; reactions are grouped by the KEGG pathway of their KEGG reaction, so a group may be only a fragment of its pathway. Arrows are two-way because the pipeline did not curate directions.

reaction | equation | compartment | EC | gene rule | PMID
L-Glutamate:ammonia ligase (ADP-forming) | H(+) + L-glutamine zwitterion + ADP + phosphate <=> NH4(+) + ATP + L-glutamate | intracellular | 6.3.1.2 | ERGA_CDS_00510 or ERGA_CDS_01400 | -
L-glutamate:NAD+ oxidoreductase (deaminating) | H2O + NAD(+) + L-glutamate <=> H(+) + NADH(2-) + NH4(+) + 2-oxoglutarate | intracellular | 1.4.1.2, 1.4.1.3, 1.4.1.4 | ERGA_CDS_03250 or ERGA_CDS_03520 | -
L-glutamate:NAD+ oxidoreductase (transaminating) | H(+) + NADH(2-) + 2-oxoglutarate + L-glutamine zwitterion <=> NAD(+) + 2 L-glutamate | intracellular | 1.4.1.14 | ERGA_CDS_03250 or ERGA_CDS_03520 | -
L-Glutamate:NADP+ oxidoreductase (transaminating) | H(+) + 2-oxoglutarate + L-glutamine zwitterion + NADPH <=> NADP(+) + 2 L-glutamate | intracellular | 1.4.1.13 | ERGA_CDS_03250 or ERGA_CDS_03520 | -
L-Glutamate:NADP+ oxidoreductase (deaminating) | H2O + NADP(+) + L-glutamate <=> H(+) + NH4(+) + 2-oxoglutarate + NADPH | intracellular | 1.4.1.13, 1.4.1.2, 1.4.1.3, 1.4.1.4 | ERGA_CDS_03250 or ERGA_CDS_03520 | -